D2R18 (sirno/niche_expansion_data): Glycine and Serine Metabolism
Organism: an organism or community that the file does not name
10 reactions and 11 genes.
The model file names no subsystems; reactions are grouped by the subsystem or pathway that their identifiers have in BiGG, VMH, KEGG or MetaCyc, so a group may be only a fragment of its pathway.

reaction | equation | compartment | EC | gene rule | PMID
Alanine glyoxylate aminotransferase  irreversible | L-Alanine + Glyoxylate ⇌ Glycine + Pyruvate | cytosol | 2.6.1.44 | SEED_fig_6666666_289147_peg_3064 | -
Glycine hydroxymethyltransferase, reversible | L-Serine + 5,6,7,8-Tetrahydrofolate ⇌ Glycine + H2O + 5,10-Methylenetetrahydrofolate | cytosol | 2.1.2.1 | SEED_fig_6666666_289147_peg_1707 | -
Glycine C-acetyltransferase | Acetyl-CoA + Glycine ⇌ L-2-Amino-3-oxobutanoate + Coenzyme A | cytosol | 2.3.1.37 | - | -
D-serine dehydrogenase | Nicotinamide adenine dinucleotide phosphate + D-Serine ⇌ 2-Aminomalonate semialdehyde + H+ + Nicotinamide adenine dinucleotide phosphate - reduced | cytosol | - | SEED_fig_6666666_289147_peg_1316 | -
L-serine dehydrogenase | Nicotinamide adenine dinucleotide phosphate + L-Serine ⇌ 2-Aminomalonate semialdehyde + H+ + Nicotinamide adenine dinucleotide phosphate - reduced | cytosol | 1.1.1.276 | SEED_fig_6666666_289147_peg_1316 or SEED_fig_6666666_289147_peg_3503 | -
Glycerate kinase | ATP + (R)-Glycerate → D-Glycerate 2-phosphate + ADP + H+ | cytosol | 2.7.1.31 | SEED_fig_6666666_289147_peg_701 | -
Phosphoglycerate dehydrogenase | 3-Phospho-D-glycerate + Nicotinamide adenine dinucleotide → 3-Phosphohydroxypyruvate + H+ + Nicotinamide adenine dinucleotide - reduced | cytosol | 1.1.1.95 | SEED_fig_6666666_289147_peg_3464 | -
Phosphoserine transaminase | 3-Phosphohydroxypyruvate + L-Glutamate → 2-Oxoglutarate + O-Phospho-L-serine | cytosol | 2.6.1.52 | SEED_fig_6666666_289147_peg_1508 or SEED_fig_6666666_289147_peg_3463 | -
Phosphoserine phosphatase (L-serine) | H2O + O-Phospho-L-serine → Phosphate + L-Serine | cytosol | 3.1.3.3 | SEED_fig_6666666_289147_peg_3462 | -
L-serine deaminase | L-Serine → Ammonium + Pyruvate | cytosol | 4.3.1.19 | SEED_fig_6666666_289147_peg_1229 or SEED_fig_6666666_289147_peg_2905 | -